AGORA2 Escherichia coli 99 0678: Glutathione metabolism
Organism: Escherichia coli 99 0678
12 reactions and 24 genes.

reaction | equation | compartment | EC | gene rule | PMID
Alanyl Aminopeptidase (Cys-Gly) | L-cysteinylglycine + H2O -> L-cysteine + Glycine | cytosol | 3.4.11.1, 3.4.11.2, 3.4.11.23, 3.4.13.-, 3.4.13.18 | (BD10_RS21505 or WP_001018194.1) or BD10_RS22920 or BD10_RS08740 or BD10_RS17515 or BD10_RS21025 or (BD10_RS26830 or BD10_RS26825) or (WP_000133587.1 or BD10_RS08090) or (BD10_RS26825 or BD10_RS26830 or BD10_RS22690) | -
Gamma-Glutamylcysteine Synthetase | ATP + L-cysteine + L-glutamate -> ADP + gamma-L-Glutamyl-L-cysteine + H+ + phosphate | cytosol | 6.3.2.2 | BD10_RS07490 or WP_000611787.1 | -
Glutathione Synthetase | ATP + gamma-L-Glutamyl-L-cysteine + Glycine -> ADP + Reduced glutathione + H+ + phosphate | cytosol | 6.3.2.3 | BD10_RS06150 or WP_000593272.1 | -
Glutathione: 15-HPETE oxidoreductase | 15(S)-HPETE(1-) + 2 Reduced glutathione <-> Oxidized glutathione + H2O + (15S)-15-Hydroxy-5,8,11-cis-13-trans-eicosatetraenoate | cytosol | - | BD10_RS12925 or WP_001154193.1 | -
glutathione disulfide reductase | 2 Reduced glutathione + NADP+ <-> Oxidized glutathione + H+ + NADPH | cytosol | 1.8.1.7 | BD10_RS03610 | -
Glutathione Peroxidase | 2 Reduced glutathione + Hydrogen peroxide -> Oxidized glutathione + 2 H2O | cytosol | 1.11.1.9 | (BD10_RS12925 or WP_001154193.1) or (BD10_RS12925 or WP_001154193.1) | -
Glutathione:poly(4-glutamyl-cysteinyl)glycine 4-glutamylcysteinyltransferase | (gamma-Glutamylcysteine)n-glycine + Reduced glutathione <-> [Glu(-Cys)]n+1-Gly + Glycine | cytosol | - | WP_000595063.1 | -
5-Oxoproline Amidohydrolase (ATP-Hydrolysing) (Ir) | 5-oxoprolinate + ATP + 2 H2O -> ADP + L-glutamate + H+ + phosphate | cytosol | 3.5.2.9 | BD10_RS06195 or WP_000105566.1 | -
(5-Glutamyl)-peptide:amino-acid 5-glutamyltransferase | L-3-Cyanoalanine + L-glutamate + H+ <-> gamma-Glutamyl-beta-cyanoalanine + H2O | cytosol | 2.3.2.2 | BD10_RS04000 | -
(5-Glutamyl)-peptide:amino-acid 5-glutamyltransferase | L-3-Cyanoalanine + L-glutamate + 2 H+ -> gamma-Glutamyl-3-aminopropiononitrile + CO2 + H2O | cytosol | 2.3.2.2 | BD10_RS04000 | -
Gamma-glutamyltransferase | L-cysteinylglycine + L-glutamate -> Reduced glutathione + H2O | cytosol | 2.3.2.2 | BD10_RS04000 | -
trypanothione:hydroperoxide oxidoreductase | N1,N8-Bis(glutathionyl)spermidine + Hydroperoxide <-> H2O + ROH + Trypanothione disulfide | cytosol | - | WP_001068682.1 or WP_000152320.1 | -

Genes: BD10_RS04000, BD10_RS21505, WP_001018194.1, BD10_RS22920, BD10_RS08740, BD10_RS17515, BD10_RS21025, BD10_RS26830, BD10_RS26825, WP_000133587.1, BD10_RS08090, BD10_RS22690, BD10_RS07490, WP_000611787.1, BD10_RS12925, WP_001154193.1, BD10_RS03610, BD10_RS06150, WP_000593272.1, BD10_RS06195, WP_000105566.1, WP_000595063.1, WP_001068682.1, WP_000152320.1